Xenobiotics metabolism in Clostridioides difficile QCD 76w55
Subsystem of AGORA2 Clostridioides difficile QCD 76w55, a genome-scale metabolic model of Clostridioides difficile QCD 76w55, version 2.01. It holds 42 reactions and 38 genes.

- 5-Aminoimidazole + CO2 <-> 4-Amino-5-imidazolecarboxylic acid + H+ in the cytosol. 5-Amino-4-imidazole carboxylate synthase, encoded by WP_009893631.1.
- Aldophosphamide + H+ + NADH <-> Alcophosphamide + NAD+ in the cytosol. alcophosphamide:NAD+ oxidoreductase, encoded by UAA_RS0213665 or UAA_RS0217370 or UAA_RS0216655 or WP_009893327.1 or WP_003440005.1 or WP_009888114.1 or UAA_RS0216855 or UAA_RS0203555.
- H2O + NAD+ + o-Formylbenzoic acid <-> 2 H+ + NADH + Phthalate in the cytosol. 2-carboxybenzaldehyde dehydrogenase, encoded by KNZ77_RS16025 [WP_003422061.1] or UAA_RS0218200.
- 2-Hydroxy-6-oxo-6-(2-carboxyphenyl)-hexa-2,4-dienoate + H2O <-> H+ + 2-Oxopent-4-enoate + Phthalate in the cytosol. 2-Hydroxy-6-oxo-6-(2-carboxyphenyl)-hexa-2,4-dienoate hydrolase, encoded by UAA_RS0219050.
- 2-Hydroxy-6-oxo-(2-aminophenyl)-hexa-2,4-dienoate + H2O <-> anthranilate + H+ + 2-Oxopent-4-enoate in the cytosol. 2-Hydroxy-6-oxo-(2-aminophenyl)-hexa-2,4-dienoate benzoylhydrolase, encoded by UAA_RS0219050.
- 2-Hydroxy-6-oxo-octa-2,4-dienoate + H2O <-> H+ + 2-Oxopent-4-enoate + Propionate in the cytosol. 2-Hydroxy-6-oxo-octa-2,4-dienoate acylhydrolase, encoded by UAA_RS0219050.
- H+ + 2,3,5-Trichloro-cis,cis-muconate <-> Hydrochloric Acid + 2,5-Dichloro-carboxymethylenebut-2-en-4-olide in the cytosol. 2-chloro-2,5-dihydro-5-oxofuran-2-acetate lyase, encoded by WP_009899115.1 or WP_009893600.1.
- 3-Chloro-cis,cis-muconate + H+ <-> Hydrochloric Acid + 4-Carboxymethylenebut-2-en-4-olide in the cytosol. 3-Chloro-cis,cis-muconate cycloisomerisation, encoded by WP_009893600.1 or WP_009899115.1.
- Hydrochloric Acid + trans-2-Chlorodienelactone <-> 2,5-Dichloro-cis,cis-muconate + H+ in the cytosol. 2,5-Dichloro-cis,cis-muconate synthase, encoded by WP_009899115.1 or WP_009893600.1.
- Cyclohexylamine + H2O + O2 -> Cyclohexanone + Hydrogen peroxide + Ammonium in the cytosol. Cyclohexylamine:oxygen oxidoreductase (deaminating), encoded by KNZ77_RS11635 [WP_003430790.1] or UAA_RS0213820.
- 2-Hydroxymuconate semialdehyde + CO2 <-> 3-Carboxy-2-hydroxymuconate semialdehyde + H+ in the cytosol. 3-Carboxy-2-hydroxymuconate semialdehyde decarboxylase, encoded by WP_009893631.1.
- H2O + 2,5-Pyrroledione <-> H+ + Maleamate in the cytosol. cyclic-imide amidohydrolase (decyclicizing), encoded by UAA_RS0217915 or hydA [WP_009891590.1] or WP_009893425.1 or UAA_RS0212375.
- Bis(4-chlorophenyl)methane + CO2 <-> Bis(4-chlorophenyl)acetate + H+ in the cytosol. Bis(4-chlorophenyl)methane carboxylase, encoded by WP_009893631.1.
- cis-3-Chloro-2-propene-1-ol + NAD+ <-> cis-3-Chloroallyl aldehyde + H+ + NADH in the cytosol. cis-3-Chloro-2-propene-1-ol:NAD+ oxidoreductase, encoded by WP_009893327.1 or UAA_RS0216655 or UAA_RS0217370 or UAA_RS0213665 or WP_009888114.1 or UAA_RS0203555 or UAA_RS0216855 or WP_003440005.1.
- Cyclopropylmelamine + H2O + H+ <-> N-Cyclopropylammeline + Ammonium in the cytosol. Cyromazine hydrolase, encoded by UAA_RS0219320 or KNZ77_RS17500 [WP_003421374.1] or UAA_RS0211455.
- N-Cyclopropylammeline + H2O + H+ <-> N-Cyclopropylammelide + Ammonium in the cytosol. N-Cyclopropylammeline Hydrolase, encoded by KNZ77_RS17500 [WP_003421374.1] or UAA_RS0219320 or UAA_RS0211455.
- N-Cyclopropylammelide + H2O + H+ <-> Cyanuric acid + Cyclopropylamine in the cytosol. N-Cyclopropylammelide Hydrolase, encoded by UAA_RS0219320 or KNZ77_RS17500 [WP_003421374.1] or UAA_RS0211455.
- Citalopram aldehyde + H2O + O2 -> Citalopram propionic acid + Hydrogen peroxide + H+ in the cytosol. citalopram aldehyde:oxygen oxidoreductase, encoded by WP_009890206.1 or WP_009890192.1 or WP_009893443.1.
- 5-Deoxy-5-fluorocytidine + H2O + H+ <-> 5-Deoxy-5-fluorouridine + Ammonium in the cytosol. 5-deoxy-5-fluorocytidine aminohydrolase, encoded by UAA_RS0205635.
- formaldehyde + Mycothiol + NAD+ <-> H+ + NADH + S-Formylmycothiol in the cytosol. formaldehyde:NAD+ oxidoreductase (mycothiol-formylating), encoded by KNZ77_RS16025 [WP_003422061.1] or UAA_RS0218200.
- 2-Fluoro-cis,cis-muconate + H+ <-> 5-Fluoromuconolactone in the cytosol. 5-fluoromuconolactone lyase (decyclizing), encoded by WP_009899115.1 or WP_009893600.1.
- 5-Fluorouracil + H+ + 5-Phospho-alpha-D-ribose 1-diphosphate <-> 5-Fluorouridine monophosphate + Diphosphate in the cytosol. 5-fluorouridine monophosphate:diphosphate phospho-alpha-D-ribosyl-transferase, encoded by purF [WP_003425288.1] or UAA_RS0202890.
- H+ + 2-Hydroxy-1,3-benzenedicarboxylic acid <-> CO2 + Salicylic acid, o-Hydroxybenzoic acid in the cytosol. 2-Hydroxyisophthalate Decarboxylase, encoded by WP_009893631.1.
- Chloral Hydrate + H+ + NADH -> Trichloroethanol + H2O + NAD+ in the cytosol. Trichloroethanol:NAD+ Oxidoreductase (EC 1.1.1.1), encoded by WP_003440005.1 or UAA_RS0216855 or WP_009888114.1 or UAA_RS0203555 or UAA_RS0213665 or UAA_RS0217370 or UAA_RS0216655 or WP_009893327.1. KEGG R07105.
- 2-Hydroxy-4-hydroxymethyl-benzaldehyde + H2O + NAD+ <-> 4-Hydroxymethylsalicylate + 2 H+ + NADH in the cytosol. 4-Hydroxymethylsalicylaldehyde: NAD+ Oxidoreductase, encoded by UAA_RS0218200 or KNZ77_RS16025 [WP_003422061.1].
- 1-Hydroxy-2-naphthaldehyde + H2O + NAD+ <-> 1-Hydroxy-2-naphthoate + 2 H+ + NADH in the cytosol. 1-Hydroxy-2-naphthaldehyde: NAD+ Oxidoreductase, encoded by KNZ77_RS16025 [WP_003422061.1] or UAA_RS0218200.
- 4-Hydroxy-5-phenyltetrahydro-1,3-oxazin-2-one + NAD+ <-> 5-Phenyl-1,3-oxazinane-2,4-dione + H+ + NADH in the cytosol. 4-hydroxy-5-phenyltetrahydro-1,3-oxazin-2-one:NAD+ oxidoreductase, encoded by UAA_RS0217370 or UAA_RS0213665 or UAA_RS0216655 or WP_009893327.1 or WP_003440005.1 or UAA_RS0216855 or WP_009888114.1 or UAA_RS0203555.
- Isopenicillin N <-> Penicillin N in the cytosol. Isopenicillin N epimerase?è, encoded by UAA_RS0218275 or KNZ77_RS16095 [WP_003422090.1].
- 4-Isopropenyl-2-ketocyclohexane-1-carboxyl-CoA + H2O <-> 3-Isopropenylpimelyl-CoA + H+ in the cytosol. 4-Isopropenyl-2-oxy-cyclohexanecarboxyl-CoA Hydrolase, encoded by UAA_RS0219050.
- ATP + Deoxy-5-methylcytidylate <-> 5-Methyldeoxycytidine diphosphate + ADP in the cytosol. ATP:5-methyldeoxycytidine-5-phosphate phosphotransferase, encoded by pyrH [WP_003430597.1].
- H2O + 2-Hydroxy-3-methylbenzaldehyde + NAD+ <-> 3-Methylsalicylate + 2 H+ + NADH in the cytosol. 3-Methylsalicylaldehyde: NAD+ Oxidoreductase, encoded by UAA_RS0218200 or KNZ77_RS16025 [WP_003422061.1].
- 1-Naphthaldehyde + H2O + NAD+ <-> alpha-Naphthoic acid + 2 H+ + NADH in the cytosol. 1-Naphthaldehyde: NAD+ Oxidoreductase, encoded by UAA_RS0218200 or KNZ77_RS16025 [WP_003422061.1].
- 2-Naphthaldehyde + H2O + NAD+ <-> beta-Naphthoic acid + 2 H+ + NADH in the cytosol. 2-Naphthaldehyde: NAD+ Oxidoreductase, encoded by UAA_RS0218200 or KNZ77_RS16025 [WP_003422061.1].
- 6-Ketoxycyclohex-1-ene-1-carboxyl-CoA + 2 H2O <-> 3-Hydroxypimelyl-CoA + H+ in the cytosol. 6-oxocyclohex-1-ene-1-carbonyl-CoA hydrolase (decyclizing), encoded by UAA_RS0219050.
- 6-Oxo-2-hydroxy-7-(4-chlorophenyl)-3,8,8-trichloroocta-2E,4E,7E- trienoate + H2O <-> 2-(4-Chlorophenyl)-3,3-dichloropropenoate + H+ + 2-Hydroxy-3-chloropenta-2,4-dienoate in the cytosol. 6-Oxo-2-hydroxy-7-(4-chlorophenyl)-3,8,8-trichloroocta-2E,4E,7E-trienoate hydrolase, encoded by UAA_RS0219050.
- H2O + Penicillin G <-> 6-Aminopenicillanic acid + H+ + phenylacetate in the cytosol. Penicillin amidohydrolase, encoded by WP_009888478.1.
- H2O + Penicillin <-> 6-Aminopenicillanic acid + R total + H+ in the cytosol. Penicillin amidohydrolase, encoded by WP_009888478.1.
- H2O + Pentanamide <-> Valeric Acid + Ammonium in the cytosol. Pentanamide amidohydrolase, encoded by WP_009889167.1 or pxpB [WP_009889166.1].
- 2-Phenyl-1,3-propanediol monocarbamate + NAD+ <-> 3-Carbamoyl-2-phenylpropionaldehyde + H+ + NADH in the cytosol. 2-phenyl-1,3-propanediol monocarbamate:NAD+ oxidoreductase, encoded by UAA_RS0217370 or UAA_RS0213665 or WP_009893327.1 or UAA_RS0216655 or WP_003440005.1 or WP_009888114.1 or UAA_RS0216855 or UAA_RS0203555.
- Styrene oxide <-> phenylacetaldehyde in the cytosol. Styrene-oxide isomerase, encoded by KNZ77_RS17260 [WP_003437747.1].
- NAD+ + trans-3-Chloro-2-propene-1-ol <-> H+ + NADH + trans-3-Chloroallyl aldehyde in the cytosol. trans-3-Chloro-2-propene-1-ol:NAD+ oxidoreductase, encoded by WP_009893327.1 or UAA_RS0216655 or UAA_RS0217370 or UAA_RS0213665 or WP_009888114.1 or UAA_RS0203555 or UAA_RS0216855 or WP_003440005.1.
- ATP + Viomycin <-> ADP + H+ + O-Phosphoviomycin in the cytosol. ATP:viomycin O-phosphotransferase, encoded by UAA_RS0214205 or KNZ77_RS11990 [WP_003416641.1].

Genes: WP_009893631.1, UAA_RS0213665, UAA_RS0217370, UAA_RS0216655, WP_009893327.1, WP_003440005.1, WP_009888114.1, UAA_RS0216855, UAA_RS0203555, KNZ77_RS16025, UAA_RS0218200, WP_009899115.1, WP_009893600.1, KNZ77_RS11635, UAA_RS0213820, UAA_RS0217915, hydA, WP_009893425.1, UAA_RS0212375, UAA_RS0219320, KNZ77_RS17500, UAA_RS0211455, WP_009890206.1, WP_009890192.1, WP_009893443.1, UAA_RS0205635, purF, UAA_RS0202890, UAA_RS0219050, UAA_RS0218275, KNZ77_RS16095, pyrH, WP_009888478.1, WP_009889167.1, pxpB, KNZ77_RS17260, UAA_RS0214205, KNZ77_RS11990